Cardiolipin Biosynthesis CL(10:0/15:0/i-16:0/i-24:0) (SMP0178052)

Organism: Homo sapiens
Category: Metabolic

Summary
Cardiolipin (CL) is an important component of the inner mitochondrial membrane where it constitutes about 20% of the total lipid composition. It is essential for the optimal function of numerous enzymes that are involved in mitochondrial energy metabolism (Wikipedia). Cardiolipin biosynthesis occurs mainly in the mitochondria, but there also exists an alternative synthesis route for CDP-diacylglycerol that takes place in the endoplasmic reticulum. This second route may supplement this pathway. All membrane-localized enzymes are coloured dark green in the image. First, dihydroxyacetone phosphate (or glycerone phosphate) from glycolysis is used by the cytosolic enzyme glycerol-3-phosphate dehydrogenase [NAD(+)] to synthesize sn-glycerol 3-phosphate. Second, the mitochondrial outer membrane enzyme glycerol-3-phosphate acyltransferase esterifies an acyl-group to the sn-1 position of sn-glycerol 3-phosphate to form 1-acyl-sn-glycerol 3-phosphate (lysophosphatidic acid or LPA). Third, the enzyme 1-acyl-sn-glycerol-3-phosphate acyltransferase converts LPA into phosphatidic acid (PA or 1,2-diacyl-sn-glycerol 3-phosphate) by esterifying an acyl-group to the sn-2 position of the glycerol backbone. PA is then transferred to the inner mitochondrial membrane to continue cardiolipin synthesis. Fourth, magnesium-dependent phosphatidate cytidylyltransferase catalyzes the conversion of PA into CDP-diacylglycerol. Fifth, CDP-diacylglycerol--glycerol-3-phosphate 3-phosphatidyltransferase synthesizes phosphatidylglycerophosphate (PGP). Sixth, phosphatidylglycerophosphatase and protein-tyrosine phosphatase dephosphorylates PGP to form phosphatidylglycerol (PG). Last, cardiolipin synthase catalyzes the synthesis of cardiolipin by transferring a phosphatidyl group from a second CDP-diacylglycerol to PG. It requires a divalent metal cation cofactor.

Proteins
Glycerol-3-phosphate dehydrogenase [NAD(+)], cytoplasmic (GPD1, P21695); 1-Acyl-sn-glycerol-3-phosphate acyltransferase epsilon (AGPAT5, Q9NUQ2); Phosphatidate cytidylyltransferase 2 (CDS2, O95674); CDP-diacylglycerol--glycerol-3-phosphate 3-phosphatidyltransferase, mitochondrial (PGS1, Q32NB8); Phosphatidylglycerophosphatase and protein-tyrosine phosphatase 1 (PTPMT1, Q8WUK0); Cardiolipin synthase (CRLS1, Q9UJA2); Glycerol-3-phosphate acyltransferase

Genes in the diagram
GPAM

Metabolites
CDP-DG(10:0/15:0); CDP-DG(i-16:0/i-24:0); Coenzyme A; Cytidine monophosphate; Cytidine triphosphate; Decanoyl-CoA; Dihydroxyacetone phosphate; Glycerol 3-phosphate; Hydrogen Ion; LysoPA(10:0/0:0); NAD; NADH; PA(10:0/15:0); Pentadecanoyl-CoA; PG(16:0/16:0); PGP(10:0/15:0); Phosphate; Pyrophosphate; Water

Reactions among these elements
1. Dihydroxyacetone phosphate + NADH => Glycerol 3-phosphate + NAD; enzyme: Glycerol-3-phosphate dehydrogenase [NAD(+)], cytoplasmic (GPD1)
2. Decanoyl-CoA + Glycerol 3-phosphate => Coenzyme A + LysoPA(10:0/0:0); enzyme: Glycerol-3-phosphate acyltransferase (GPAM), glycerol-3-phosphate acyltransferase
3. LysoPA(10:0/0:0) + Pentadecanoyl-CoA => Coenzyme A + PA(10:0/15:0); enzyme: 1-Acyl-sn-glycerol-3-phosphate acyltransferase epsilon

References
PMID 16678169, PMID 21173190, PMID 22409430, PMID 16460752, PMID 24549054, PMID 7772607, PMID 14702039, PMID 17974005